Organism: Homo sapiens
Category: Metabolite Pathway / Metabolic

Description:
A triglyceride (TG, triacylglycerol, TAG, or triacylglyceride) is an ester derived from glycerol and three fatty acids. Triglycerides are the main constituents of body fat in humans and other animals, as well as vegetable fat. They are also present in the blood to enable the bidirectional transference of adipose fat and blood glucose from the liver, and are a major component of human skin oils. (Wikipedia) De novo biosynthesis of triglycerides is also known as the phosphatidic acid pathway, and it is mainly associated with the liver and adipose tissue. All membrane-localized enzymes are coloured dark green in the image. First, dihydroxyacetone phosphate (or glycerone phosphate) from glycolysis is used by the cytosolic enzyme glycerol-3-phosphate dehydrogenase [NAD(+)] to synthesize sn-glycerol 3-phosphate. Second, the mitochondrial outer membrane enzyme glycerol-3-phosphate acyltransferase esterifies an acyl-group to the sn-1 position of sn-glycerol 3-phosphate to form 1-acyl-sn-glycerol 3-phosphate (lysophosphatidic acid or LPA). The next three steps are localized to the endoplasmic reticulum membrane. The enzyme 1-acyl-sn-glycerol-3-phosphate acyltransferase converts LPA into phosphatidic acid (1,2-diacyl-sn-glycerol 3-phosphate) by esterifying an acyl-group to the sn-2 position of the glycerol backbone. Next, magnesium-dependent phosphatidate phosphatase catalyzes the conversion of phosphatidic acid into diacylglycerol. Last, the enzyme diacylglycerol O-acyltransferase synthesizes triacylglycerol from diacylglycerol and a fatty acyl-CoA.

Proteins:
Glycerol-3-phosphate acyltransferase 1, mitochondrial (GPAM, Q9HCL2); Glycerol-3-phosphate dehydrogenase [NAD(+)], cytoplasmic (GPD1, P21695); 1-acyl-sn-glycerol-3-phosphate acyltransferase alpha (AGPAT1, Q99943); Diacylglycerol O-acyltransferase 1 (DGAT1, O75907); Phosphatidate phosphatase LPIN1 (LPIN1, Q14693)

Metabolites:
Anteisopentacosanoyl-CoA; Anteisopentadecanoyl-CoA; Coenzyme A; DG(a-25:0/a-15:0/0:0); Dihydroxyacetone phosphate; Glycerol 3-phosphate; Hydrogen Ion; Isotridecanoyl-CoA; LPA(a-25:0/0:0); NAD; NADH; PA(a-25:0/a-15:0); Phosphate; TG(a-25:0/a-15:0/i-13:0); Water

Reactions:
1. NADH + Dihydroxyacetone phosphate + Hydrogen Ion => NAD + Glycerol 3-phosphate; catalysed by Glycerol-3-phosphate dehydrogenase [NAD(+)], cytoplasmic (GPD1)
2. Anteisopentacosanoyl-CoA + Glycerol 3-phosphate => Coenzyme A + LPA(a-25:0/0:0); catalysed by Glycerol-3-phosphate acyltransferase 1, mitochondrial (GPAM)
3. LPA(a-25:0/0:0) + Anteisopentadecanoyl-CoA => Coenzyme A + PA(a-25:0/a-15:0); catalysed by 1-acyl-sn-glycerol-3-phosphate acyltransferase alpha (AGPAT1)
4. Water + PA(a-25:0/a-15:0) => DG(a-25:0/a-15:0/0:0) + Phosphate; catalysed by Phosphatidate phosphatase LPIN1 (LPIN1)
5. Isotridecanoyl-CoA + DG(a-25:0/a-15:0/0:0) => Coenzyme A + TG(a-25:0/a-15:0/i-13:0); catalysed by Diacylglycerol O-acyltransferase 1 (DGAT1)

Linked pathways:
Glycolysis via Dihydroxyacetone phosphate

References:
PMID 18238778, PMID 21873652, PMID 16214399, PMID 8944226, PMID 24549054, PMID 7772607, PMID 14702039, PMID 17974005

Pathway: De Novo Triacylglycerol Biosynthesis TG(a-25:0/a-15:0/i-13:0) (SMP0039159, PW040063)